AGORA2 Cutibacterium acnes HL067PA1: Glycolysis/gluconeogenesis
Organism: Cutibacterium acnes HL067PA1
34 reactions and 54 genes.

- H2O + Salicin 6-phosphate -> 2-(Hydroxymethyl)phenol + D-Glucose 6-phosphate in the cytosol. 6-phospho-beta-glucosidase (EC 3.2.1.86), encoded by WP_002520523.1 or HMPREF9608_RS03735 or WP_002515923.1 or HMPREF9608_RS07430.
- D-Glucose 6-phosphate <-> beta-D-glucose 6-phosphate in the cytosol. alpha-D-Glucose 6-phosphate ketol-isomerase (EC 5.3.1.9), encoded by WP_002524466.1 or HMPREF9608_RS10405.
- beta-D-glucose 6-phosphate <-> D-Fructose 6-phosphate in the cytosol. beta-D-Glucose 6-phosphate ketol-isomerase (EC 5.3.1.9), encoded by HMPREF9608_RS10405 or WP_002524466.1.
- ATP + D-Fructose 6-phosphate -> ADP + D-Fructose 1,6-bisphosphate + H+ in the cytosol. Phosphofructokinase (EC 2.7.1.11), encoded by 765110.3.1616_22.peg or 765110.3.63_24.peg.
- D-Fructose 1,6-bisphosphate <-> Dihydroxyacetone phosphate + Glyceraldehyde 3-phosphate in the cytosol. Fructose-Bisphosphate Aldolase (EC 4.1.2.13), encoded by 765110.3.113_4.peg or 765110.3.99_5.peg.
- Dihydroxyacetone phosphate <-> Glyceraldehyde 3-phosphate in the cytosol. Triose-Phosphate Isomerase (EC 5.3.1.1), encoded by 765110.3.529_45.peg.
- Glyceraldehyde 3-phosphate + NAD+ + phosphate <-> 3-Phospho-D-glyceroyl phosphate + H+ + NADH in the cytosol. Glyceraldehyde-3-Phosphate Dehydrogenase (EC 1.2.1.12, 1.2.1.59), encoded by 765110.3.527_11.peg.
- 3-Phospho-D-glyceroyl phosphate <-> 2,3-bisphosphonato-D-glycerate(5-) + H+ in the cytosol. Diphosphoglyceromutase (EC 5.4.2.4), encoded by WP_002516528.1.
- 3-Phospho-D-glycerate + ATP <-> 3-Phospho-D-glyceroyl phosphate + ADP in the cytosol. Phosphoglycerate Kinase (EC 2.7.2.3), encoded by 765110.3.528_30.peg.
- D-Fructose 6-phosphate + Diphosphate -> D-Fructose 1,6-bisphosphate + H+ + phosphate in the cytosol. Pyrophosphate--fructose 6-phosphate 1-phosphotransferase, beta subunit (EC 2.7.1.90), encoded by 765110.3.798_26.peg.
- D-Glucose 6-phosphate <-> D-Fructose 6-phosphate in the cytosol. Glucose-6-Phosphate Isomerase (EC 5.3.1.9), encoded by 765110.3.213_27.peg.
- D-Glucose 1-phosphate <-> D-Glucose 6-phosphate in the cytosol. Phosphoglucomutase (EC 5.4.2.2, 5.4.2.5, 5.4.2.8), encoded by HMPREF9608_RS07630.
- H2O + Salicin 6-phosphate -> 2-(Hydroxymethyl)phenol + beta-D-glucose 6-phosphate in the cytosol. Salicin 6 phosphate glucohydrolase (EC 3.2.1.86), encoded by (HMPREF9608_RS03735 or WP_002520523.1 or WP_002515923.1 or HMPREF9608_RS07430) or (HMPREF9608_RS07430 or WP_002515923.1 or WP_002520523.1 or HMPREF9608_RS03735).
- Arbutin 6-phosphate + H2O -> D-Glucose 6-phosphate + Hydroquinone in the cytosol. Arbutin 6-phosphate glucohydrolase (EC 3.2.1.86), encoded by HMPREF9608_RS03735 or WP_002520523.1 or HMPREF9608_RS07430 or WP_002515923.1.
- Arbutin 6-phosphate + H2O -> beta-D-glucose 6-phosphate + Hydroquinone in the cytosol. Arbutin 6-phosphate glucohydrolase (EC 3.2.1.86), encoded by (HMPREF9608_RS07430 or WP_002515923.1 or WP_002520523.1 or HMPREF9608_RS03735) or (HMPREF9608_RS03735 or WP_002520523.1 or WP_002515923.1 or HMPREF9608_RS07430).
- Ethanol + NAD+ <-> Acetaldehyde + H+ + NADH in the cytosol. alcohol dehydrogenase (ethanol) (EC 1.1.1.1, 1.1.1.71), encoded by (HMPREF9608_RS03585 or HMPREF9608_RS10805 or HMPREF9608_RS07780 or HMPREF9608_RS06005 or WP_002520084.1 or WP_002515577.1) or (HMPREF9608_RS07780 or HMPREF9608_RS10805 or HMPREF9608_RS06005 or WP_002520084.1 or WP_002515577.1 or HMPREF9608_RS03585).
- Acetaldehyde + H2O + NAD+ -> Acetate + 2 H+ + NADH in the cytosol. Aldehyde Dehydrogenase (Acetaldehyde, NAD) (EC 1.2.1.3, 1.2.1.5), encoded by WP_002516030.1.
- Acetate + ATP + CoA -> Acetyl-CoA + AMP + Diphosphate in the cytosol. Acetyl Coenzyme A Synthetase (EC 6.2.1.1), encoded by HMPREF9608_RS08590 or HMPREF9608_RS08585 or HMPREF9608_RS12230.
- 6-Phospho-beta-D-glucosyl-(1,4)-D-glucose + H2O -> D-Glucose 6-phosphate + D-glucose in the cytosol. 6-phospho-beta-glucosidase (EC 3.2.1.86), encoded by (WP_002515923.1 or HMPREF9608_RS07430 or HMPREF9608_RS03735 or WP_002520523.1) or (HMPREF9608_RS07430 or WP_002515923.1 or HMPREF9608_RS03735 or WP_002520523.1).
- beta D-glucose <-> D-glucose in the cytosol. aldose 1-epimerase (glucose), reversible (EC 5.1.3.3), encoded by WP_002519486.1 or HMPREF9608_RS08080 or WP_002515534.1.
- ATP + D-glucose -> ADP + D-Glucose 6-phosphate + H+ in the cytosol. Hexokinase (D-Glucose:ATP) (EC 2.7.1.1, 2.7.1.2), encoded by WP_002515305.1.
- D-Glycerate 2-phosphate <-> H2O + Phosphoenolpyruvate in the cytosol. Enolase (EC 4.2.1.11), encoded by 765110.3.1154_3.peg.
- ADP + H+ + Phosphoenolpyruvate -> ATP + Pyruvate in the cytosol. Pyruvate Kinase (EC 2.7.1.40), encoded by 765110.3.484_36.peg.
- ATP + phosphate + Pyruvate -> AMP + H+ + Phosphoenolpyruvate + Diphosphate in the cytosol. Pyruvate,phosphate dikinase. (EC 2.7.9.1), encoded by HMPREF9608_RS10740 or WP_002516208.1.
- ATP + D-Fructose 1-phosphate -> ADP + D-Fructose 1,6-bisphosphate + H+ in the cytosol. fructose-1-phosphate kinase (EC 2.7.1.56), encoded by (unknown gene and (WP_002550552.1 or HMPREF9608_RS04180)) or (HMPREF9608_RS06190 or WP_002515823.1 or WP_002524531.1 or HMPREF9608_RS03140).
- ATP + D-Glucose 1-phosphate + H+ -> ADP alpha-D-glucoside(2-) + Diphosphate in the cytosol. glucose-1-phosphate adenylyltransferase (EC 2.7.7.27), encoded by unknown gene and (WP_002515129.1 or HMPREF9608_RS09810).
- ATP + beta D-glucose -> ADP + beta-D-glucose 6-phosphate + H+ in the cytosol. ATPD-glucose 6-phosphotransferase (EC 2.7.1.1), encoded by WP_002515305.1.
- L-lactate [cytosol] + NAD+ [cytosol] -> H+ [extracellular space] + NADH [cytosol] + Pyruvate [cytosol]. Bifurcating L-Lactate Dehydrogenase, no gene assigned.
- dihydrolipoamide + NAD+ -> H+ + lipoamide + NADH in the cytosol. pyruvate dehydrogenase (dihydrolipoamide dehydrogenase) (EC 1.8.1.4), encoded by HMPREF9608_RS01205 or (HMPREF9608_RS07015 or HMPREF9608_RS01865).
- 3-Phospho-D-erythronate <-> H2O + Phosphoenol-4-deoxy-3-tetrulosonate in the cytosol. 3-Phospho-D-erythronate hydro-lyase, encoded by WP_002515608.1 or HMPREF9608_RS08625.
- ATP + D-Tagatose 6-phosphate -> ADP + H+ + D-Tagatose 1,6-biphosphate in the cytosol. Phosphofructokinase (EC 2.7.1.11), encoded by (unknown gene and (HMPREF9608_RS04180 or WP_002550552.1)) or (WP_002519750.1 or HMPREF9608_RS03905 or WP_032500014.1) or WP_002516739.1 or (HMPREF9608_RS03140 or WP_002524531.1 or WP_002515823.1 or HMPREF9608_RS06190).
- D-Glycerate 2-phosphate <-> 3-Phospho-D-glycerate in the cytosol. Phosphoglycerate Mutase (EC 5.4.2.1, 5.4.2.11, 5.4.2.12), encoded by 765110.3.1348_33.peg.
- 3-Phospho-D-glycerate + H2O -> D-glycerate + phosphate in the cytosol. D-Glycerate-3-phosphate phosphohydrolase, encoded by HMPREF9608_RS00500.
- D-Glyceraldehyde + H2O + NAD+ <-> D-glycerate + 2 H+ + NADH in the cytosol. D-Glyceraldehyde:NAD+ Oxidoreductase Ec:1.2.1.3, encoded by WP_002516030.1.